One subsystem of AGORA 1.03 Enterococcus sp. 7L76, a genome-scale metabolic model of Enterococcus sp. 7L76: 18 reactions and 3 genes.

1. Hydrolysis of L-alanyl-L-aspartate
   L-alanyl-L-aspartate + H2O ⇌ L-alanine + L-aspartate(1-)  (cytosol)
   Genes: 657310.3.peg.1324 or 657310.3.peg.2390 or 657310.3.peg.2390 or 657310.3.peg.507

2. Hydrolysis of L-alanyl-L-glutamine
   L-alanyl-L-glutamine + H2O ⇌ L-alanine + L-glutamine  (cytosol)
   Genes: 657310.3.peg.1324 or 657310.3.peg.2390 or 657310.3.peg.2390 or 657310.3.peg.507

3. Hydrolysis of L-alanyl-L-glutamate
   L-alanyl-L-glutamate + H2O ⇌ L-alanine + L-glutamate(1-)  (cytosol)
   Genes: 657310.3.peg.1324 or 657310.3.peg.2390 or 657310.3.peg.2390 or 657310.3.peg.507

4. Hydrolysis of L-alanylglycine
   L-alanylglycine + H2O ⇌ L-alanine + Glycine  (cytosol)
   Genes: 657310.3.peg.1324 or 657310.3.peg.2390 or 657310.3.peg.2390 or 657310.3.peg.507

5. Hydrolysis of L-alanyl-L-histidine
   L-alanyl-L-histidine + H2O ⇌ L-alanine + L-histidine  (cytosol)
   Genes: 657310.3.peg.1324 or 657310.3.peg.2390 or 657310.3.peg.2390 or 657310.3.peg.507

6. Hydrolysis of L-alanyl-L-leucine
   L-alanyl-L-leucine + H2O ⇌ L-alanine + L-leucine  (cytosol)
   Genes: 657310.3.peg.1324 or 657310.3.peg.2390 or 657310.3.peg.2390 or 657310.3.peg.507

7. Hydrolysis of L-alanyl-L-threonine
   L-alanyl-L-threonine + H2O ⇌ L-alanine + L-threonine  (cytosol)
   Genes: 657310.3.peg.1324 or 657310.3.peg.2390 or 657310.3.peg.2390 or 657310.3.peg.507

8. Hydrolysis of L-methionyl-L-alanine
   H2O + L-methionyl-L-alanine ⇌ L-alanine + L-methionine  (cytosol)
   Genes: 657310.3.peg.1324 or 657310.3.peg.2390 or 657310.3.peg.2390 or 657310.3.peg.507

9. Hydrolysis of Glycyl-L-methionine
   Glycyl-L-methionine + H2O ⇌ Glycine + L-methionine  (cytosol)
   Genes: 657310.3.peg.1324 or 657310.3.peg.2390 or 657310.3.peg.2390 or 657310.3.peg.507

10. Hydrolysis of Glycyl-L-asparagine
   Glycyl-L-asparagine + H2O ⇌ L-asparagine + Glycine  (cytosol)
   Genes: 657310.3.peg.1324 or 657310.3.peg.2390 or 657310.3.peg.2390 or 657310.3.peg.507

11. Hydrolysis of Glycyl-L-aspartate
   Glycyl-L-aspartate + H2O ⇌ L-aspartate(1-) + Glycine  (cytosol)
   Genes: 657310.3.peg.1324 or 657310.3.peg.2390 or 657310.3.peg.2390 or 657310.3.peg.507

12. Hydrolysis of Glycyl-L-glutamine
   Glycyl-L-glutamine + H2O ⇌ L-glutamine + Glycine  (cytosol)
   Genes: 657310.3.peg.1324 or 657310.3.peg.2390 or 657310.3.peg.2390 or 657310.3.peg.507

13. Hydrolysis of Glycyl-L-glutamate
   Glycyl-L-glutamate + H2O ⇌ L-glutamate(1-) + Glycine  (cytosol)
   Genes: 657310.3.peg.1324 or 657310.3.peg.2390 or 657310.3.peg.2390 or 657310.3.peg.507

14. Hydrolysis of Glycylleucine, EC 3.4.11.2
   Glycylleucine + H2O ⇌ Glycine + L-leucine  (cytosol)
   Genes: 657310.3.peg.1324 or 657310.3.peg.2390 or 657310.3.peg.2390 or 657310.3.peg.507

15. Hydrolysis of Glycylphenylalanine, EC 3.4.11.2, 3.4.13
   Glycylphenylalanine + H2O ⇌ Glycine + L-phenylalanine  (cytosol)
   Genes: 657310.3.peg.1324 or 657310.3.peg.2390 or 657310.3.peg.2390 or 657310.3.peg.507

16. Hydrolysis of Prolylglycine, EC 3.4.13.18
   Glycylproline + H2O ⇌ Glycine + L-proline  (cytosol)
   Genes: 657310.3.peg.1324 or 657310.3.peg.2390 or 657310.3.peg.2390 or 657310.3.peg.507

17. Hydrolysis of Glycyl-L-tyrosine
   Glycyl-L-tyrosine + H2O ⇌ Glycine + L-tyrosine  (cytosol)
   Genes: 657310.3.peg.1324 or 657310.3.peg.2390 or 657310.3.peg.2390 or 657310.3.peg.507

18. Gly-Cys aminopeptidase
   Gly-Cys + H2O → L-cysteine + Glycine  (cytosol)
   Genes: 657310.3.peg.1324 or 657310.3.peg.2390 or 657310.3.peg.2390 or 657310.3.peg.507

Genes: 657310.3.peg.1324, 657310.3.peg.2390, 657310.3.peg.507

Subsystem: Peptide metabolism